Phosphatidylcholine Biosynthesis PC(20:0/18:0) (PW168161)

Organism: Rattus norvegicus
Category: Metabolic
Propagated by homology from PW015439

Reactions among these elements
1. Ethanolamine + Adenosine triphosphate => O-Phosphoethanolamine + Adenosine diphosphate + Hydrogen Ion; enzyme: Choline/ethanolamine kinase (Chka)
2. Cytidine triphosphate + O-Phosphoethanolamine => Pyrophosphate + CDP-ethanolamine; enzyme: Ethanolamine-phosphate cytidylyltransferase (Pcyt2)
3. CDP-ethanolamine + DG(20:0/18:0/0:0) => Cytidine monophosphate + PE(20:0/18:0); enzyme: Choline/ethanolaminephosphotransferase
4. S-Adenosylmethionine + PE(20:0/18:0) => S-Adenosylhomocysteine + PE-NMe(20:0/18:0); enzyme: Phosphatidylethanolamine N-methyltransferase
5. PE-NMe(20:0/18:0) + S-Adenosylmethionine => PE-NMe2(20:0/18:0) + S-Adenosylhomocysteine; enzyme: Phosphatidylethanolamine N-methyltransferase
6. S-Adenosylmethionine + PE-NMe2(20:0/18:0) => S-Adenosylhomocysteine + PC(20:0/18:0); enzyme: Phosphatidylethanolamine N-methyltransferase
7. Choline + Adenosine triphosphate => Phosphorylcholine + Adenosine diphosphate; enzyme: Choline/ethanolamine kinase (Chka)
8. Phosphorylcholine + Cytidine triphosphate + Hydrogen Ion => CDP-Choline + Pyrophosphate; enzyme: Choline-phosphate cytidylyltransferase (Pcyt1a)
9. CDP-Choline + DG(20:0/18:0/0:0) => Cytidine monophosphate + Hydrogen Ion + PC(20:0/18:0); enzyme: Choline/ethanolaminephosphotransferase
10. Phosphorylcholine => CDP-Choline; enzyme: Choline-phosphate cytidylyltransferase A (Pcyt2)
11. PS(20:0/18:0) => PE(20:0/18:0) + Carbon dioxide; enzyme: Phosphatidylserine decarboxylase

Proteins
Ethanolamine-phosphate cytidylyltransferase (Pcyt2, Q6AZ30); Ethanolamine-phosphate cytidylyltransferase (Pcyt2, O88637); Phosphatidylethanolamine N-methyltransferase (Pemt, Q08388); Phosphatidylethanolamine N-methyltransferase (Pemt, Q5BK89); Choline-phosphate cytidylyltransferase; Choline/ethanolamine kinase; Choline/EthanolaminePhosphoTransferase

Genes in the diagram
Pcyt1b, Etnk2, Selenoi, Pisd

Metabolites
Adenosine diphosphate; Adenosine triphosphate; Carbon dioxide; CDP-Choline; CDP-ethanolamine; Choline; Cytidine monophosphate; Cytidine triphosphate; DG(20:0/18:0/0:0); Ethanolamine; Hydrogen Ion; O-Phosphoethanolamine; PC(20:0/18:0); PE(20:0/18:0); PE-NMe(20:0/18:0); PE-NMe2(20:0/18:0); Phosphorylcholine; PS(20:0/18:0); Pyrophosphate; S-Adenosylhomocysteine; S-Adenosylmethionine

Summary
Phosphatidylcholines (PC) are a class of phospholipids that incorporate a phosphocholine headgroup into a diacylglycerol backbone. They are the most abundant phospholipid in eukaryotic cell membranes and has both structural and signalling roles. In eukaryotes, there exist two phosphatidylcholine biosynthesis pathways: the Kennedy pathway and the methylation pathway. The Kennedy pathway begins with the direct phosphorylation of free choline into phosphocholine followed by conversion into CDP-choline and subsequently phosphatidylcholine. It is the major synthesis route in animals. The methylation pathway involves the 3 successive methylations of phosphatidylethanolamine to form phosphatidylcholine. The first reaction of the Kennedy pathway involves the cytosol-localized enzyme choline/ethanolamine kinase catalyzing the conversion of choline into phosphocholine. Second, choline-phosphate cytidylyltransferase, localized to the endoplasmic reticulum membrane, catalyzes the conversion of phosphocholine to CDP-choline. Last, choline/ethanolaminephosphotransferase catalyzes phosphatidylcholine biosynthesis from CDP-choline. It requires either magnesium or manganese ions as cofactors. A parallel Kennedy pathway forms phosphatidylethanolamine from ethanolamine - the only difference being a different enzyme, ethanolamine-phosphate cytidylyltransferase, catalyzing the second step. Phosphatidylethanolamine is also synthesized from phosphatidylserine in the mitochondrial membrane by phosphatidylserine decarboxylase. Phosphatidylethanolamine funnels into the methylation pathway in which phosphatidylethanolamine N-methyltransferase (PEMT) then catalyzes three sequential N-methylation steps to convert phosphatidylethanolamine to phosphatidylcholine. PEMT uses S-adenosyl-L-methionine as a methyl donor.